Pathway: Sulfur cycle - Corynebacterium ulcerans 0102
KEGG pathway cue01320
Organism: Corynebacterium ulcerans 0102 (Prokaryotes > Bacteria > Actinomycetota > Corynebacterium)
Genes are placed on KEGG's reference pathway by orthology. The organism may not use every step.
Class: Pathway map

[Reactions]
- Hydrogen sulfide => L-Cysteine. O-Acetyl-L-serine + Hydrogen sulfide <=> L-Cysteine + Acetate (R00897, EC 2.5.1.47). Catalysed by cysteine synthase: cysK (CULC0102_1915).

[Modules complete in this genome]
- Cysteine biosynthesis, serine => cysteine (M00021)
